One subsystem of 109328.8 (emmamglass/ProbioticsAndWomensHealth), a genome-scale metabolic model of Leptotrichia trevisanii: 22 reactions and 26 genes.
The model file names no subsystems; reactions are grouped by the subsystem or pathway that their identifiers have in BiGG, VMH, KEGG or MetaCyc, so a group may be only a fragment of its pathway.
Identifiers like lte:JMUB4039_0604 are KEGG genes, often of other species, which seem to stand in for this genome's matching genes.

- L-Cystine + H2O ⇌ Thiocysteine + NH3 + Pyruvate in the cytosol. L-Cystine L-Cysteine-Lyase (Deaminating) (EC 4.4.1.1, 4.4.1.8), encoded by lte:JMUB4039_0604 or lte:JMUB4039_0899 or lte:JMUB4039_0283.
- (2R)-2-azaniumyl-4-{[(2R)-2-azaniumyl-2-carboxylatoethyl]sulfanyl}butanoate + H2O → Homocysteine + NH3 + Pyruvate in the cytosol. Beta-cystathionase (EC 4.4.1.8), encoded by lte:JMUB4039_0604 or lte:JMUB4039_0899 or lte:JMUB4039_0283.
- Homocysteine + 5-Methyltetrahydrofolate ⇌ L-Methionine + Tetrahydrofolate in the cytosol. 5-Methyltetrahydrofolate:L-homocysteine S-methyltransferase (EC 2.1.1.13), encoded by lte:JMUB4039_1437 or daa:AKL17_2636.
- L-Methionine + H2O + ATP → Phosphate + PPi + S-Adenosyl-L-methionine + H+ in the cytosol. Methionine Adenosyltransferase (EC 2.5.1.6), encoded by lte:JMUB4039_1145.
- DNA cytosine + S-Adenosyl-L-methionine ⇌ DNA 5-methylcytosine + S-Adenosyl-homocysteine + H+ in the cytosol. DNA (cytosine-5-)-methyltransferase (EC 2.1.1.37), encoded by sgq:SGLAD_v1c04160 or ebh:BSEPE_1405 or aarg:Aargi30884_20100 or lte:JMUB4039_1723 or yel:LC20_04180 or ral:Rumal_2514 or mani:DP067_03585 or anr:Ana3638_05625.
- H2O + S-Adenosyl-homocysteine ⇌ S-Ribosylhomocysteine + Adenine in the cytosol. S-Adenosyl-L-homocysteine homocysteinylribohydrolase (EC 3.2.2.9), encoded by lte:JMUB4039_0289.
- 5-Methylthioadenosine + H2O ⇌ 5-Methylthio-D-ribose + Adenine in the cytosol. 5'-methylthioadenosine nucleosidase (EC 3.2.2.16, 3.2.2.9), encoded by lte:JMUB4039_0289.
- S-Ribosylhomocysteine → N-(3-Oxododecanoyl)homoserine lactone + Homocysteine in the cytosol. S-(5-deoxy-D-ribos-5-yl)-L-homocysteine homocysteine-lyase[(4S)-4,5-dihydroxypentan-2,3-dione-forming] (EC 4.4.1.21), encoded by lba:Lebu_1770.
- Homocysteine + 5-Methyltetrahydropteroyltri-L-glutamate → L-Methionine + Tetrahydropteroyltri-L-glutamate in the cytosol. 5-Methyltetrahydropteroyltriglutamate---Homocysteine S-Methyltransferase (EC 2.1.1.14), encoded by lte:JMUB4039_1853 or lte:JMUB4039_1852.
- 4-methylthio 2-oxobutyrate + L-Glutamate ⇌ 2-Oxoglutarate + L-Methionine in the cytosol. 2-keto-4-methylthiobutyrate transamination (EC 2.6.1.5, 2.6.1.57), encoded by mdv:C5Q96_00430.
- L-Cysteate + 2-Oxoglutarate ⇌ 3-Sulfopyruvate + L-Glutamate in the cytosol. L-Cysteate:2-oxoglutarate aminotransferase (EC 2.6.1.1), encoded by lte:JMUB4039_1233.
- 3-Sulfinoalanine + 2-Oxoglutarate ⇌ 3-Sulfinopyruvate + L-Glutamate in the cytosol. 3-Sulfino-L-Alanine:2-Oxoglutarate Aminotransferase (EC 2.6.1.1), encoded by lte:JMUB4039_1233.
- Mercaptopyruvate + L-Glutamate ⇌ L-Cysteine + 2-Oxoglutarate in the cytosol. CGT (EC 2.6.1.1, 2.6.1.3), encoded by lte:JMUB4039_1233.
- H2O + L-Cysteine → NH3 + Pyruvate + H+ + H2S in the cytosol. L-Cysteine Hydrogen-Sulfide-Lyase (Deaminating; Pyruvate-Forming) (EC 4.1.99.1, 4.4.1.1, 4.4.1.28), encoded by lte:JMUB4039_0604 or lte:JMUB4039_0899 or lte:JMUB4039_0283.
- H2S + O-Acetyl-L-serine → Acetate + L-Cysteine in the cytosol. Cysteine Synthase (EC 2.5.1.47, 2.5.1.65), encoded by lte:JMUB4039_0124.
- S-Adenosyl-L-methionine + H+ → S-Adenosylmethioninamine + CO2 in the cytosol. Adenosylmethionine Decarboxylase (EC 4.1.1.50), encoded by lte:JMUB4039_1920.
- Putrescine + S-Adenosylmethioninamine ⇌ Spermidine + H+ + 5-Methylthioadenosine in the cytosol. Putrescine Aminopropyltransferase (EC 2.5.1.16), encoded by lte:JMUB4039_1917.
- Spermine + H+ + 5-Methylthioadenosine ⇌ Spermidine + S-Adenosylmethioninamine in the cytosol. S-Adenosylmethioninamine:Spermidine 3-Aminopropyltransferase (EC 2.5.1.16, 2.5.1.22), encoded by lte:JMUB4039_1917.
- Acetyl-CoA + L-Serine ⇌ CoA + O-Acetyl-L-serine in the cytosol. Serine Acetyltransferase (EC 2.3.1.30), encoded by lte:JMUB4039_0125.
- 2-Hydroxy-3-keto-5-methylthiopentenyl-1-phosphate + H2O → 1,2-dihydroxy-3-keto-5-methylthiopentene + Phosphate in the cytosol. 2-hydroxy-3-keto-5-methylthiopentenyl-1-phosphate phophatase (EC 3.1.3.77, 3.1.3.87), encoded by lte:JMUB4039_0169.
- Succinyl-CoA + L-Homoserine → O-Succinyl-L-homoserine + CoA in the cytosol. Homoserine O-Succinyltransferase (EC 2.3.1.46), encoded by lte:JMUB4039_1287.
- Acetyl-CoA + L-Homoserine → O-Acetyl-L-homoserine + CoA in the cytosol. Acetyl-CoA:L-homoserine O-acetyltransferase (EC 2.3.1.31), encoded by lte:JMUB4039_1287.

Genes: lte:JMUB4039_1233, sgq:SGLAD_v1c04160, ebh:BSEPE_1405, aarg:Aargi30884_20100, lte:JMUB4039_1723, yel:LC20_04180, ral:Rumal_2514, mani:DP067_03585, anr:Ana3638_05625, lte:JMUB4039_0604, lte:JMUB4039_0899, lte:JMUB4039_0283, lte:JMUB4039_0124, lte:JMUB4039_1145, mdv:C5Q96_00430, lte:JMUB4039_0289, lte:JMUB4039_0125, lte:JMUB4039_1437, daa:AKL17_2636, lte:JMUB4039_0169, lba:Lebu_1770, lte:JMUB4039_1920, lte:JMUB4039_1287, lte:JMUB4039_1917, lte:JMUB4039_1853, lte:JMUB4039_1852

Subsystem: Cysteine and methionine metabolism